A KEGG organism pathway
Organism: Campylobacter jejuni subsp. jejuni YH001 (Prokaryotes > Bacteria > Campylobacterota > Campylobacter)
Derived from the reference map by orthology, which does not show that the pathway is active here.

[Reaction sequence 1]
1) L-Glutamate => L-Glutamyl 5-phosphate. ATP + L-Glutamate <=> ADP + L-Glutamyl 5-phosphate (R00239, EC 2.7.2.11). Catalysed by glutamate 5-kinase: proB (QZ67_00102).
2) L-Glutamyl 5-phosphate => L-Glutamate 5-semialdehyde. L-Glutamate 5-semialdehyde + Orthophosphate + NADP+ <=> L-Glutamyl 5-phosphate + NADPH + H+ (R03313, EC 1.2.1.41). Catalysed by glutamate-5-semialdehyde dehydrogenase: proA (QZ67_00568).
3) L-Glutamate 5-semialdehyde <=> (S)-1-Pyrroline-5-carboxylate. L-Glutamate 5-semialdehyde <=> (S)-1-Pyrroline-5-carboxylate + H2O (R03314). Non-enzymatic.
4) (S)-1-Pyrroline-5-carboxylate <=> L-Proline. L-Proline + NADP+ <=> (S)-1-Pyrroline-5-carboxylate + NADPH + H+ (R01251, EC 1.5.1.2). Catalysed by pyrroline-5-carboxylate reductase: proC (QZ67_01150).

[Reaction sequence 2]
1) L-Proline => (S)-1-Pyrroline-5-carboxylate. L-Proline + Quinone <=> (S)-1-Pyrroline-5-carboxylate + Hydroquinone (R01253, EC 1.5.5.2). Catalysed by RHH-type transcriptional regulator, proline utilization regulon repressor / proline dehydrogenase / delta 1-pyrroline-5-carboxylate dehydrogenase: putA (QZ67_01632).
2) (S)-1-Pyrroline-5-carboxylate <=> L-Glutamate 5-semialdehyde. L-Glutamate 5-semialdehyde <=> (S)-1-Pyrroline-5-carboxylate + H2O (R03314). Non-enzymatic.
3) L-Glutamate 5-semialdehyde => L-Glutamate. L-Glutamate 5-semialdehyde + NADP+ + H2O <=> L-Glutamate + NADPH + H+ (R13148, EC 1.2.1.88). Catalysed by RHH-type transcriptional regulator, proline utilization regulon repressor / proline dehydrogenase / delta 1-pyrroline-5-carboxylate dehydrogenase: putA.

[Further reactions]
L-Arginine => Agmatine. L-Arginine <=> Agmatine + CO2 (R00566, EC 4.1.1.19). Catalysed by arginine decarboxylase: speA (QZ67_00830).
(S)-1-Pyrroline-5-carboxylate <=> L-Proline. L-Proline + NAD+ <=> (S)-1-Pyrroline-5-carboxylate + NADH + H+ (R01248, EC 1.5.1.2). Catalysed by pyrroline-5-carboxylate reductase: proC.
Agmatine => N-Carbamoylputrescine. Agmatine + H2O <=> N-Carbamoylputrescine + Ammonia (R01416, EC 3.5.3.12). Catalysed by agmatine deiminase: QZ67_01026.
N-Carbamoylputrescine => Putrescine. N-Carbamoylputrescine + H2O <=> Putrescine + CO2 + Ammonia (R01152, EC 3.5.1.53). Catalysed by N-carbamoylputrescine amidase: QZ67_01024.
Spermidine => 4-Aminobutyraldehyde. Spermidine + Oxygen + H2O <=> 1,3-Diaminopropane + 4-Aminobutyraldehyde + Hydrogen peroxide (R01914, EC 1.5.99.6). Catalysed by spermidine dehydrogenase: QZ67_01235.
Spermidine => 4-Aminobutyraldehyde. Spermidine + Acceptor + H2O <=> 1,3-Diaminopropane + 4-Aminobutyraldehyde + Reduced acceptor (R01915, EC 1.5.99.6). Catalysed by spermidine dehydrogenase: QZ67_01235.
Agmatine => N1-[(S)-3-amino-3-carboxypropyl]agmatine. N1-[(S)-3-amino-3-carboxypropyl]agmatine + NADP+ + H2O <=> Agmatine + L-Aspartate 4-semialdehyde + NADPH + H+ (R13291, EC 1.5.1.55). Catalysed by carboxyaminopropylagmatine dehydrogenase: QZ67_00235.
N1-[(S)-3-amino-3-carboxypropyl]agmatine => N1-(3-Aminopropyl)agmatine. N1-[(S)-3-amino-3-carboxypropyl]agmatine <=> N1-(3-Aminopropyl)agmatine + CO2 (R13284, EC 4.1.1.127). Catalysed by carboxyaminopropylagmatine decarboxylase: nspC (QZ67_01644).
L-Glutamate 5-semialdehyde => L-Glutamate. L-Glutamate 5-semialdehyde + NAD+ + H2O <=> L-Glutamate + NADH + H+ (R00245, EC 1.2.1.88). Catalysed by RHH-type transcriptional regulator, proline utilization regulon repressor / proline dehydrogenase / delta 1-pyrroline-5-carboxylate dehydrogenase: putA.
(S)-1-Pyrroline-5-carboxylate => L-Glutamate. (S)-1-Pyrroline-5-carboxylate + NAD+ + 2 H2O <=> L-Glutamate + NADH + H+ (R00707, EC 1.2.1.88). Catalysed by RHH-type transcriptional regulator, proline utilization regulon repressor / proline dehydrogenase / delta 1-pyrroline-5-carboxylate dehydrogenase: putA.
L-1-Pyrroline-3-hydroxy-5-carboxylate => Hydroxyproline. Hydroxyproline + NAD+ <=> L-1-Pyrroline-3-hydroxy-5-carboxylate + NADH + H+ (R03291, EC 1.5.1.2). Catalysed by pyrroline-5-carboxylate reductase: proC.
L-1-Pyrroline-3-hydroxy-5-carboxylate => Hydroxyproline. Hydroxyproline + NADP+ <=> L-1-Pyrroline-3-hydroxy-5-carboxylate + NADPH + H+ (R03293, EC 1.5.1.2). Catalysed by pyrroline-5-carboxylate reductase: proC.
L-4-Hydroxyglutamate semialdehyde => L-erythro-4-Hydroxyglutamate. L-erythro-4-Hydroxyglutamate + NADH + H+ <=> L-4-Hydroxyglutamate semialdehyde + NAD+ + H2O (R05051, EC 1.2.1.88). Catalysed by RHH-type transcriptional regulator, proline utilization regulon repressor / proline dehydrogenase / delta 1-pyrroline-5-carboxylate dehydrogenase: putA.
L-erythro-4-Hydroxyglutamate => (4R)-4-Hydroxy-2-oxoglutarate. L-erythro-4-Hydroxyglutamate + 2-Oxoglutarate <=> (4R)-4-Hydroxy-2-oxoglutarate + L-Glutamate (R05052, EC 2.6.1.1). Catalysed by aspartate aminotransferase: aspB (QZ67_00828).
L-1-Pyrroline-3-hydroxy-5-carboxylate => L-erythro-4-Hydroxyglutamate. L-1-Pyrroline-3-hydroxy-5-carboxylate + NAD+ + 2 H2O <=> L-erythro-4-Hydroxyglutamate + NADH + H+ (R04444, EC 1.2.1.88). Catalysed by RHH-type transcriptional regulator, proline utilization regulon repressor / proline dehydrogenase / delta 1-pyrroline-5-carboxylate dehydrogenase: putA.
L-1-Pyrroline-3-hydroxy-5-carboxylate => L-erythro-4-Hydroxyglutamate. L-1-Pyrroline-3-hydroxy-5-carboxylate + NADP+ + 2 H2O <=> L-erythro-4-Hydroxyglutamate + NADPH + H+ (R04445, EC 1.2.1.88). Catalysed by RHH-type transcriptional regulator, proline utilization regulon repressor / proline dehydrogenase / delta 1-pyrroline-5-carboxylate dehydrogenase: putA.

Name of this pathway: Arginine and proline metabolism - Campylobacter jejuni subsp. jejuni YH001
KEGG pathway cjy00330
Class: Metabolism > Amino acid metabolism

[Modules complete in this genome]
Proline biosynthesis, glutamate => proline (M00015)
Proline degradation, proline => glutamate (M00970)
